# Chorismate Biosynthesis (PW409546)

Organism: Bacteroides coprophilus DSM 18228 = JCM 13818
Category: Metabolic
Propagated by homology from PW000816

## Summary
Chorismate is an intermediate in tyrosine, phenylalanine and tryptophan synthesis and a precursor for folic acid, ubiquinone, enterochelin and menaquinone. Three enzymes catalyze the first step in chorismate biosynthesis. Synthesis may be reduced by feedback inhibition of tyrosine, phenylalanine and tryptophan to the enzymes. The biosynthesis of chorismate starts with D-Erythrose-4-phosphate getting transformed into 3-deoxy-D-arabino-heptulosonate-7-phosphate through a phospho-2-dehydro-3-deoxyheptonate aldolase. This is followed by a 3-dehydroquinate synthase converting the 3-deoxy-D-arabino-heptulosonate-7-phosphate into a 3-dehydroquinate which in turn is conveted to 3-dehydroshikimate through a 3-dehydroquinate dehydratase. At this point 3-dehydroshikimate can be turned into Shikimic acid through 2 different reactions involving Quinate/shikimate dehydrogenase and shikimate dehydrogenase 2. Shikimic acid is phosphorylated by Shikimate kinase 2 into shikimate 3-phosphate. Shikimate 3- phophate and a phosphoenolpyruvic acid are then joined through a 3-phosphoshikimate 1-carboxyvinyltransferase to produce a 5-enoylpyruvyl-shikimate 3-phosphate while releasing a phosphate. This in turn produces our final product Chorismate through a chorismate synthase.